LOS core oligosaccharide biosynthesis in Rubrobacter xylanophilus DSM 9941
Subsystem of Rubrobacter xylanophilus DSM 9941 SEED model (ModelSEED/ProjectNotebooks), a genome-scale metabolic model of Rubrobacter xylanophilus DSM 9941. It holds 3 reactions and 2 genes.

1. sedoheptulose 7-phosphate isomerase, EC 5.-.-.-
   Sedoheptulose7-phosphate <-> D-Glycero-D-manno-heptose7-phosphate  (cytosol)
   Genes: peg.644

2. D-glycero-D-manno-heptose 7-phosphate kinase, EC 2.7.-.-
   ATP + D-Glycero-D-manno-heptose7-phosphate <-> ADP + D-Glycero-D-manno-heptose1-7-bisphosphate  (cytosol)
   Genes: peg.643

3. D-glycero-D-manno-hepose 1-phosphate adenyltransferase, EC 2.7.-.-
   ATP + D-Glycero-D-manno-heptose1-phosphate <-> PPi + ADP-D-glycero-D-manno-heptose  (cytosol)
   Genes: peg.643

Genes: peg.643, peg.644